One subsystem of AGORA2 Escherichia coli 2864350, a genome-scale metabolic model of Escherichia coli 2864350, version 2.01: 20 reactions and 16 genes.

1. 1-deoxy-D-xylulose 5-phosphate synthase, EC 4.1.3.37
   Glyceraldehyde 3-phosphate + proton + Pyruvate -> Carbon dioxide + 1-deoxy-D-xylulose 5-phosphate  (cytosol)
   Genes: 1116025.3.875.peg

2. 1-deoxy-D-xylulose reductoisomerase, reversible, EC 1.1.1.267
   1-deoxy-D-xylulose 5-phosphate + proton + Nicotinamide adenine dinucleotide phosphate - reduced <-> 2-C-methyl-D-erythritol 4-phosphate + Nicotinamide adenine dinucleotide phosphate  (cytosol)
   Genes: EC2864350_RS03170 or WP_000811923.1

3. 2-C-methyl-D-erythritol 4-phosphate cytidylyltransferase, EC 2.7.7.60
   2-C-methyl-D-erythritol 4-phosphate + CTP + proton -> 4-(cytidine 5-diphospho)-2-C-methyl-D-erythritol + Diphosphate  (cytosol)
   Genes: WP_000246138.1 or EC2864350_RS16445

4. 4-(cytidine 5-diphospho)-2-C-methyl-D-erythritol kinase, EC 2.7.1.148
   4-(cytidine 5-diphospho)-2-C-methyl-D-erythritol + ATP -> 2-phospho-4-(cytidine 5-diphospho)-2-C-methyl-D-erythritol + ADP + proton  (cytosol)
   Genes: EC2864350_RS08780

5. 2-C-methyl-D-erythritol 2,4-cyclodiphosphate synthase, EC 4.6.1.12
   2-phospho-4-(cytidine 5-diphospho)-2-C-methyl-D-erythritol -> 2-C-methyl-D-erythritol 2,4-cyclodiphosphate + CMP  (cytosol)
   Genes: EC2864350_RS16440 or WP_001402449.1

6. 2C-methyl-D-erythritol 2,4 cyclodiphosphate dehydratase, EC 1.17.7.1
   2-C-methyl-D-erythritol 2,4-cyclodiphosphate + Nicotinamide adenine dinucleotide - reduced -> 1-hydroxy-2-methyl-2-(E)-butenyl 4-diphosphate + Water + Nicotinamide adenine dinucleotide  (cytosol)
   Genes: EC2864350_RS15440

7. 1-hydroxy-2-methyl-2-(E)-butenyl 4-diphosphate reductase (dmpp), EC 1.17.1.2
   1-hydroxy-2-methyl-2-(E)-butenyl 4-diphosphate + proton + Nicotinamide adenine dinucleotide - reduced -> Dimethylallyl diphosphate + Water + Nicotinamide adenine dinucleotide  (cytosol)
   Genes: EC2864350_RS02445 or WP_001166395.1

8. Dimethylallyl-diphosphate:aspulvinone-E dimethylallyltransferase
   Aspulvinone E + 2 Dimethylallyl diphosphate <-> Aspulvinone H + 2 Diphosphate  (cytosol)
   Genes: EC2864350_RS24110

9. 4-hydroxy-3-methylbut-2-enyl diphosphate reductase (NADP), reversible, EC 1.17.1.2
   1-hydroxy-2-methyl-2-(E)-butenyl 4-diphosphate + proton + Nicotinamide adenine dinucleotide phosphate - reduced <-> Dimethylallyl diphosphate + Water + Nicotinamide adenine dinucleotide phosphate  (cytosol)
   Genes: EC2864350_RS02445 or WP_001166395.1

10. dimethylallyl-diphosphate:leachianone-G 2-dimethylallyltransferase
   Dimethylallyl diphosphate + Leachianone G <-> Diphosphate + Sophoraflavanone G  (cytosol)
   Genes: EC2864350_RS24855

11. dimethylallyl-diphosphate:naringenin 8-dimethylallyltransferase
   Dimethylallyl diphosphate + Naringenin <-> Flavaprenin + Diphosphate  (cytosol)
   Genes: EC2864350_RS23130

12. 1-hydroxy-2-methyl-2-(E)-butenyl 4-diphosphate reductase (ipdp), EC 1.17.1.2
   1-hydroxy-2-methyl-2-(E)-butenyl 4-diphosphate + proton + Nicotinamide adenine dinucleotide - reduced -> Water + Isopentenyl diphosphate + Nicotinamide adenine dinucleotide  (cytosol)
   Genes: WP_001166395.1 or EC2864350_RS02445

13. geranylgeranyltranstransferase, EC 2.5.1.81
   2-trans,6-trans,10-trans-geranylgeranyl diphosphate(3-) + Isopentenyl diphosphate -> all-trans-Pentaprenyl diphosphate + Diphosphate  (cytosol)
   Genes: EC2864350_RS19225

14. trans-pentaprenyltranstransferase, EC 2.5.1.90
   Isopentenyl diphosphate + all-trans-Pentaprenyl diphosphate -> all-trans-Hexaprenyl diphosphate + Diphosphate  (cytosol)
   Genes: EC2864350_RS19225

15. trans-hexaprenyltranstransferase, EC 2.5.1.30
   all-trans-Hexaprenyl diphosphate + Isopentenyl diphosphate -> all-trans-Heptaprenyl diphosphate + Diphosphate  (cytosol)
   Genes: EC2864350_RS19225

16. all-trans-Heptaprenyltransferase, EC 2.5.1.90
   all-trans-Heptaprenyl diphosphate + Isopentenyl diphosphate -> all-trans-Octaprenyl diphosphate + Diphosphate  (cytosol)
   Genes: EC2864350_RS19225

17. prenyl transferase, EC 2.5.1.30
   Farnesyl diphosphate + 4 Isopentenyl diphosphate -> all-trans-Heptaprenyl diphosphate + 4 Diphosphate  (cytosol)

18. isopentenyl-diphosphateNAD(P)+ oxidoreductase, EC 1.17.1.2
   1-hydroxy-2-methyl-2-(E)-butenyl 4-diphosphate + proton + Nicotinamide adenine dinucleotide phosphate - reduced -> Water + Isopentenyl diphosphate + Nicotinamide adenine dinucleotide phosphate  (cytosol)
   Genes: EC2864350_RS02445 or WP_001166395.1

19. S-prenyl-L-cysteine:oxygen oxidoreductase
   Water + O2 + Prenyl-L-cysteine -> L-cysteine + Hydrogen peroxide + Prenal  (cytosol)
   Genes: WP_001402800.1

20. solanesyl-diphosphate:4-hydroxybenzoate nonaprenyltransferase
   4-hydroxybenzoate + all-trans-Nonaprenyl diphosphate; solanesyl diphosphate <-> Nonaprenyl-4-hydroxybenzoate + Diphosphate  (cytosol)
   Genes: EC2864350_RS24110

Genes: EC2864350_RS08780, EC2864350_RS24110, EC2864350_RS02445, WP_001166395.1, EC2864350_RS03170, WP_000811923.1, 1116025.3.875.peg, EC2864350_RS19225, EC2864350_RS24855, EC2864350_RS15440, EC2864350_RS16440, WP_001402449.1, WP_000246138.1, EC2864350_RS16445, EC2864350_RS23130, WP_001402800.1

Subsystem: Terpenoid backbone biosynthesis